A KEGG organism pathway
Organism: Flavobacterium branchiophilum (Prokaryotes > Bacteria > Bacteroidota > Flavobacterium)
Projected from a reference pathway through KEGG orthologs, so not all of it need apply to this organism.
Only part of this genome's gene assignments is listed here.

Reaction sequence 1
1) ADP => dADP. dADP + Thioredoxin disulfide + H2O <=> Thioredoxin + ADP (R02017, EC 1.17.4.1). Catalysed by ribonucleoside-diphosphate reductase alpha chain: nrdA (FBFL15_0600); ribonucleoside-diphosphate reductase beta chain: nrdB (FBFL15_0598), FBFL15_0599.
2) dADP <=> dATP. ATP + dADP <=> ADP + dATP (R01137, EC 2.7.4.6). Catalysed by nucleoside-diphosphate kinase: ndk (FBFL15_2184).
3) New starting compound: GDP => dGDP. dGDP + Thioredoxin disulfide + H2O <=> GDP + Thioredoxin (R02019, EC 1.17.4.1). Catalysed by ribonucleoside-diphosphate reductase alpha chain: nrdA; ribonucleoside-diphosphate reductase beta chain: nrdB, FBFL15_0599.
4) dGDP <=> dGTP. ATP + dGDP <=> ADP + dGTP (R01857, EC 2.7.4.6). Catalysed by nucleoside-diphosphate kinase: ndk.
5) New starting compound: CDP => dCDP. dCDP + Thioredoxin disulfide + H2O <=> Thioredoxin + CDP (R02024, EC 1.17.4.1). Catalysed by ribonucleoside-diphosphate reductase alpha chain: nrdA; ribonucleoside-diphosphate reductase beta chain: nrdB, FBFL15_0599.
6) dCDP <=> dCTP. ATP + dCDP <=> ADP + dCTP (R02326, EC 2.7.4.6). Catalysed by nucleoside-diphosphate kinase: ndk.
7) New starting compound: UDP <=> dUDP. dUDP + Thioredoxin disulfide + H2O <=> Thioredoxin + UDP (R02018, EC 1.17.4.1). Catalysed by ribonucleoside-diphosphate reductase alpha chain: nrdA; ribonucleoside-diphosphate reductase beta chain: nrdB, FBFL15_0599.
8) dUDP <=> dUTP. ATP + dUDP <=> ADP + dUTP (R02331, EC 2.7.4.6). Catalysed by nucleoside-diphosphate kinase: ndk.

Reaction sequence 2
1) IMP => Xanthosine 5'-phosphate. IMP + NAD+ + H2O <=> Xanthosine 5'-phosphate + NADH + H+ (R01130, EC 1.1.1.205). Catalysed by IMP dehydrogenase: guaB (FBFL15_1548).
2) Xanthosine 5'-phosphate => GMP. ATP + Xanthosine 5'-phosphate + Ammonia <=> AMP + Diphosphate + GMP (R01230, EC 6.3.5.2). Catalysed by GMP synthase (glutamine-hydrolysing): guaA (FBFL15_1285). Alternatively: ATP + Xanthosine 5'-phosphate + L-Glutamine + H2O <=> AMP + Diphosphate + GMP + L-Glutamate (R01231, EC 6.3.5.2). Catalysed by GMP synthase (glutamine-hydrolysing): guaA.
3) GMP <=> GDP. ATP + GMP <=> ADP + GDP (R00332, EC 2.7.4.8). Catalysed by guanylate kinase: gmk (FBFL15_3013).
4) GDP <=> GTP. ATP + GDP <=> ADP + GTP (R00330, EC 2.7.4.6). Catalysed by nucleoside-diphosphate kinase: ndk.

Reaction sequence 3
1) UMP <=> UDP. ATP + UMP <=> ADP + UDP (R00158, EC 2.7.4.22). Catalysed by uridylate kinase: pyrH (FBFL15_2981).
2) UDP <=> UTP. ATP + UDP <=> ADP + UTP (R00156, EC 2.7.4.6). Catalysed by nucleoside-diphosphate kinase: ndk.
3) UTP => CTP. ATP + UTP + Ammonia <=> ADP + Orthophosphate + CTP (R00571, EC 6.3.4.2). Catalysed by CTP synthase: pyrG (FBFL15_1338). Alternatively: ATP + UTP + L-Glutamine + H2O <=> ADP + Orthophosphate + CTP + L-Glutamate (R00573, EC 6.3.4.2). Catalysed by CTP synthase: pyrG.
4) CTP <=> CDP. ATP + CDP <=> ADP + CTP (R00570, EC 2.7.4.6). Catalysed by nucleoside-diphosphate kinase: ndk.

Reaction sequence 4
1) IMP => N6-(1,2-Dicarboxyethyl)-AMP. GTP + IMP + L-Aspartate <=> GDP + Orthophosphate + N6-(1,2-Dicarboxyethyl)-AMP (R01135, EC 6.3.4.4). Catalysed by adenylosuccinate synthase: purA (FBFL15_0797).
2) N6-(1,2-Dicarboxyethyl)-AMP => AMP. N6-(1,2-Dicarboxyethyl)-AMP <=> Fumarate + AMP (R01083, EC 4.3.2.2). Catalysed by adenylosuccinate lyase: purB (FBFL15_1551).
3) AMP <=> ADP. ATP + AMP <=> 2 ADP (R00127, EC 2.7.4.3). Catalysed by adenylate kinase: adk (FBFL15_0992).
4) ADP <=> ATP. ATP + NDP <=> ADP + Nucleoside triphosphate (R00331, EC 2.7.4.6). Catalysed by nucleoside-diphosphate kinase: ndk.

Reaction sequence 5 (genes listed for only part of it)
1) UDP <=> dUDP. Reaction R02018 (nrdA, nrdB, FBFL15_0599), as in step 7 of reaction sequence 1.
2) dUDP <=> dUTP. Reaction R02331 (ndk), as in step 8 of reaction sequence 1.
3) dUTP => dUMP. dUTP + H2O <=> dUMP + Diphosphate (R02100, EC 3.6.1.23). Catalysed by dUTP diphosphatase: dut (FBFL15_1820).
4) dUMP => dTMP. dUMP + 5,10-Methylenetetrahydrofolate <=> Dihydrofolate + dTMP (R02101, EC 2.1.1.45). Catalysed by thymidylate synthase: thyA (FBFL15_2248).
5) dTMP => dTDP. Reaction R02094.
6) dTDP <=> dTTP. ATP + dTDP <=> ADP + dTTP (R02093, EC 2.7.4.6). Catalysed by nucleoside-diphosphate kinase: ndk.

Further reactions
* IMP => Inosine. IMP + H2O <=> Inosine + Orthophosphate (R01126, EC 3.1.3.5). Catalysed by 5'-nucleotidase: FBFL15_1859, FBFL15_2516; 5'/3'-nucleotidase: surE (FBFL15_2241).
* AMP => Adenosine. AMP + H2O <=> Adenosine + Orthophosphate (R00183, EC 3.1.3.5). Catalysed by 5'-nucleotidase: FBFL15_1859, FBFL15_2516; 5'/3'-nucleotidase: surE.
* GMP => Guanosine. GMP + H2O <=> Guanosine + Orthophosphate (R01227, EC 3.1.3.5). Catalysed by 5'-nucleotidase: FBFL15_1859, FBFL15_2516; 5'/3'-nucleotidase: surE.
* dGTP => Deoxyguanosine. dGTP + H2O <=> Deoxyguanosine + Triphosphate (R01856, EC 3.1.5.1). Catalysed by dGTPase: dgt (FBFL15_0516).
* dGMP => Deoxyguanosine. dGMP + H2O <=> Deoxyguanosine + Orthophosphate (R01968, EC 3.1.3.5). Catalysed by 5'-nucleotidase: FBFL15_1859, FBFL15_2516; 5'/3'-nucleotidase: surE.
* dGMP <=> dGDP. ATP + dGMP <=> ADP + dGDP (R02090, EC 2.7.4.8). Catalysed by guanylate kinase: gmk.
* Uracil => UMP. UMP + Diphosphate <=> Uracil + 5-Phospho-alpha-D-ribose 1-diphosphate (R00966, EC 2.4.2.9). Catalysed by uracil phosphoribosyltransferase: upp (FBFL15_0268); pyrimidine operon attenuation protein / uracil phosphoribosyltransferase: pyrR2 (FBFL15_2131), pyrR1 (FBFL15_2164).
* UMP => Uridine. UMP + H2O <=> Uridine + Orthophosphate (R00963, EC 3.1.3.5). Catalysed by 5'-nucleotidase: FBFL15_1859, FBFL15_2516; 5'/3'-nucleotidase: surE.
* Uridine => UMP. ATP + Uridine <=> ADP + UMP (R00964, EC 2.7.1.48). Catalysed by uridine kinase: udk (FBFL15_0762).
* Uridine => UMP. GTP + Uridine <=> GDP + UMP (R00968, EC 2.7.1.48). Catalysed by uridine kinase: udk.
* Uridine <=> Uracil. Uridine + Orthophosphate <=> Uracil + alpha-D-Ribose 1-phosphate (R01876, EC 2.4.2.3). Catalysed by uridine phosphorylase: udp (FBFL15_1636).
* CMP => Cytidine. CMP + H2O <=> Cytidine + Orthophosphate (R00511, EC 3.1.3.5). Catalysed by 5'-nucleotidase: FBFL15_1859, FBFL15_2516; 5'/3'-nucleotidase: surE.
* Cytidine => CMP. ATP + Cytidine <=> ADP + CMP (R00513, EC 2.7.1.48). Catalysed by uridine kinase: udk.
* CMP <=> CDP. ATP + CMP <=> ADP + CDP (R00512, EC 2.7.4.25). Catalysed by CMP/dCMP kinase: cmk (FBFL15_1823).
* Cytidine => CMP. GTP + Cytidine <=> GDP + CMP (R00517, EC 2.7.1.48). Catalysed by uridine kinase: udk.
* Cytidine => Uridine. Cytidine + H2O <=> Uridine + Ammonia (R01878, EC 3.5.4.5). Catalysed by cytidine deaminase: cdd (FBFL15_1112).
* dUMP => Deoxyuridine. dUMP + H2O <=> Deoxyuridine + Orthophosphate (R02102, EC 3.1.3.5). Catalysed by 5'-nucleotidase: FBFL15_1859, FBFL15_2516; 5'/3'-nucleotidase: surE.
* Deoxyuridine => dUMP. ATP + Deoxyuridine <=> ADP + dUMP (R02099, EC 2.7.1.21). Catalysed by thymidine kinase: tdk (FBFL15_0035).
* dCMP => Deoxycytidine. dCMP + H2O <=> Deoxycytidine + Orthophosphate (R01664, EC 3.1.3.5). Catalysed by 5'-nucleotidase: FBFL15_1859, FBFL15_2516; 5'/3'-nucleotidase: surE.
* Deoxycytidine => dCMP. ATP + Deoxycytidine <=> ADP + dCMP (R01666, EC 2.7.1.74). Catalysed by deoxyadenosine/deoxycytidine kinase: FBFL15_0492.
* dCMP <=> dCDP. ATP + dCMP <=> ADP + dCDP (R01665, EC 2.7.4.25). Catalysed by CMP/dCMP kinase: cmk.
* Deoxycytidine => Deoxyuridine. Deoxycytidine + H2O <=> Deoxyuridine + Ammonia (R02485, EC 3.5.4.5). Catalysed by cytidine deaminase: cdd.
* dTMP => Thymidine. dTMP + H2O <=> Thymidine + Orthophosphate (R01569, EC 3.1.3.5). Catalysed by 5'-nucleotidase: FBFL15_1859, FBFL15_2516; 5'/3'-nucleotidase: surE.
* Thymidine => dTMP. ATP + Thymidine <=> ADP + dTMP (R01567, EC 2.7.1.21). Catalysed by thymidine kinase: tdk.
* dTTP => dTMP. dTTP + H2O <=> dTMP + Diphosphate (R11323, EC 3.6.1.-). Catalysed by nucleoside triphosphate pyrophosphatase: maf (FBFL15_1689).
* Xanthosine 5'-phosphate => Xanthosine. Xanthosine 5'-phosphate + H2O <=> Xanthosine + Orthophosphate (R02719, EC 3.1.3.5). Catalysed by 5'-nucleotidase: FBFL15_1859, FBFL15_2516; 5'/3'-nucleotidase: surE.
* UTP => UMP. UTP + H2O <=> UMP + Diphosphate (R00662, EC 3.6.1.-). Catalysed by nucleoside triphosphate pyrophosphatase: maf.
* CTP => CMP. CTP + H2O <=> CMP + Diphosphate (R00515, EC 3.6.1.-). Catalysed by nucleoside triphosphate pyrophosphatase: maf.
* XTP => Xanthosine 5'-phosphate. XTP + H2O <=> Xanthosine 5'-phosphate + Diphosphate (R02720, EC 3.6.1.66). Catalysed by XTP/dITP diphosphohydrolase: FBFL15_1464.
* dIDP <=> dITP. ATP + dIDP <=> ADP + dITP (R03530, EC 2.7.4.6). Catalysed by nucleoside-diphosphate kinase: ndk.
* dITP => 2'-Deoxyinosine 5'-phosphate. dITP + H2O <=> 2'-Deoxyinosine 5'-phosphate + Diphosphate (R03531, EC 3.6.1.66). Catalysed by XTP/dITP diphosphohydrolase: FBFL15_1464.
* 2'-Deoxyinosine 5'-phosphate => Deoxyinosine. 2'-Deoxyinosine 5'-phosphate + H2O <=> Deoxyinosine + Orthophosphate (R12958, EC 3.1.3.5). Catalysed by 5'-nucleotidase: FBFL15_1859, FBFL15_2516; 5'/3'-nucleotidase: surE.
* IDP <=> ITP. ATP + IDP <=> ADP + ITP (R00722, EC 2.7.4.6). Catalysed by nucleoside-diphosphate kinase: ndk.
* dAMP <=> dADP. ATP + dAMP <=> ADP + dADP (R01547, EC 2.7.4.3). Catalysed by adenylate kinase: adk.
* dAMP => Deoxyadenosine. dAMP + H2O <=> Deoxyadenosine + Orthophosphate (R02088, EC 3.1.3.5). Catalysed by 5'-nucleotidase: FBFL15_1859, FBFL15_2516; 5'/3'-nucleotidase: surE.
* Deoxyadenosine => dAMP. ATP + Deoxyadenosine <=> ADP + dAMP (R02089, EC 2.7.1.76). Catalysed by deoxyadenosine/deoxycytidine kinase: FBFL15_0492.

The pathway described above: Nucleotide metabolism - Flavobacterium branchiophilum
KEGG pathway fbr01232
Class: Pathway map

Modules complete in this genome
* Adenine ribonucleotide biosynthesis, IMP => ADP,ATP (M00049)
* Guanine ribonucleotide biosynthesis, IMP => GDP,GTP (M00050)
* Pyrimidine ribonucleotide biosynthesis, UMP => UDP/UTP,CDP/CTP (M00052)
* Deoxyribonucleotide biosynthesis, ADP/GDP/CDP/UDP => dATP/dGTP/dCTP/dUTP (M00053)
